iCHO2101 (LewisLabUCSD/iCHO3K): HYALURONAN METABOLISM
Organism: an organism or community that the file does not name
5 reactions and 8 genes.

reaction | equation | compartment | EC | gene rule | PMID
hyaluronan synthase | UDP-N-acetyl-alpha-D-glucosamine(2-) [cytosol] + UDP-alpha-D-glucuronate(3-) [cytosol] -> 2 H+ [cytosol] + 2 UDP [cytosol] + hyaluronan biosynthesis, precursor 1 [extracellular space] | several | - | (100751055) or (100757895) or (103162307) | -
hyaluronan synthase | UDP-N-acetyl-alpha-D-glucosamine(2-) [cytosol] + UDP-alpha-D-glucuronate(3-) [cytosol] + hyaluronan biosynthesis, precursor 1 [extracellular space] -> 2 H+ [cytosol] + 2 UDP [cytosol] + hyaluronan [extracellular space] | several | - | (100751055) or (100757895) or (103162307) | -
beta-glucuronidase, lysosomal | H2O + hyaluronan -> D-glucuronate + hyaluronan degradation product 1 | lysosome | - | 100757362 | -
beta-N-acetylhexosaminidase, lysosomal | H2O + hyaluronan degradation product 1 -> N-acetyl-D-glucosamine + hyaluronan biosynthesis, precursor 1 | lysosome | - | (100750552 and (100756663 or 100756951 or 100766960)) or (100750552) or (100756663) or (100756951) or (100766960) | -
beta-glucuronidase, lysosomal | 2 H2O + hyaluronan biosynthesis, precursor 1 -> N-acetyl-D-glucosamine + D-glucuronate | lysosome | - | 100757362 | -